Gut microbiome atlas model msp_0744: Reactions with no subsystem (part 2 of 3)
Organism: Acidaminococcus sp. CAG:542 (metagenomic species pangenome msp_0744)
471 reactions.

- Glycerol-3-phosphate + fa1coa → CoA + 1-isotetradecanoyl-sn-glycerol 3-phosphate in the cytosol. isotetradecanoyl-glycerol-3-phosphate O-acyltransferase (EC 2.3.1.15), no gene assigned.
- fa1coa + 1-isotetradecanoyl-sn-glycerol 3-phosphate → CoA + 1,2-diisotetradecanoyl-sn-glycerol 3-phosphate in the cytosol. isotetradecanoyl-1-acylglycerol-3-phosphate O-acyltransferase (EC 2.3.1.51), no gene assigned.
- CTP + 1,2-diisotetradecanoyl-sn-glycerol 3-phosphate ⇌ PPi + CDP-1,2-diisotetradecanoylglycerol in the cytosol. isotetradecanoyl-phosphatidate cytidylyltransferase (EC 2.7.7.41), no gene assigned.
- L-Serine + CDP-1,2-diisotetradecanoylglycerol → CMP + H+ + Diisotetradecanoylphosphatidylserine in the cytosol. isotetradecanoyl-CDPdiacylglycerol-serine O-phosphatidyltransferase (EC 2.7.8.8), no gene assigned.
- H2O + 1,2-diisotetradecanoyl-sn-glycerol 3-phosphate → Phosphate + H+ + 1,2-Diisotetradecanoyl-sn-glycerol in the cytosol. isotetradecanoyl-phosphatidic acid phosphatase (EC 3.1.3.4), no gene assigned.
- ATP + 1,2-Diisotetradecanoyl-sn-glycerol → ADP + 1,2-diisotetradecanoyl-sn-glycerol 3-phosphate in the cytosol. isotetradecanoyl-Diacylglycerol kinase (EC 2.7.1.107), no gene assigned.
- Glycerol-3-phosphate + fa3coa → CoA + 1-isopentadecanoyl-sn-glycerol 3-phosphate in the cytosol. isopentadecanoyl-glycerol-3-phosphate O-acyltransferase (EC 2.3.1.15), no gene assigned.
- fa3coa + 1-isopentadecanoyl-sn-glycerol 3-phosphate → CoA + 1,2-diisopentadecanoyl-sn-glycerol 3-phosphate in the cytosol. isopentadecanoyl-1-acylglycerol-3-phosphate O-acyltransferase (EC 2.3.1.51), no gene assigned.
- CTP + 1,2-diisopentadecanoyl-sn-glycerol 3-phosphate ⇌ PPi + CDP-1,2-diisopentadecanoylglycerol in the cytosol. isopentadecanoyl-phosphatidate cytidylyltransferase (EC 2.7.7.41), no gene assigned.
- L-Serine + CDP-1,2-diisopentadecanoylglycerol → CMP + H+ + Diisopentadecanoylphosphatidylserine in the cytosol. isopentadecanoyl-CDPdiacylglycerol-serine O-phosphatidyltransferase (EC 2.7.8.8), no gene assigned.
- H2O + 1,2-diisopentadecanoyl-sn-glycerol 3-phosphate → Phosphate + H+ + 1,2-Diisopentadecanoyl-sn-glycerol in the cytosol. isopentadecanoyl-phosphatidic acid phosphatase (EC 3.1.3.4), no gene assigned.
- ATP + 1,2-Diisopentadecanoyl-sn-glycerol → ADP + 1,2-diisopentadecanoyl-sn-glycerol 3-phosphate in the cytosol. isopentadecanoyl-Diacylglycerol kinase (EC 2.7.1.107), no gene assigned.
- Glycerol-3-phosphate + fa4coa → CoA + 1-anteisopentadecanoyl-sn-glycerol 3-phosphate in the cytosol. anteisopentadecanoyl-glycerol-3-phosphate O-acyltransferase (EC 2.3.1.15), no gene assigned.
- fa4coa + 1-anteisopentadecanoyl-sn-glycerol 3-phosphate → CoA + 1,2-dianteisopentadecanoyl-sn-glycerol 3-phosphate in the cytosol. anteisopentadecanoyl-1-acylglycerol-3-phosphate O-acyltransferase (EC 2.3.1.51), no gene assigned.
- CTP + 1,2-dianteisopentadecanoyl-sn-glycerol 3-phosphate ⇌ PPi + CDP-1,2-dianteisopentadecanoylglycerol in the cytosol. anteisopentadecanoyl-phosphatidate cytidylyltransferase (EC 2.7.7.41), no gene assigned.
- L-Serine + CDP-1,2-dianteisopentadecanoylglycerol → CMP + H+ + Dianteisopentadecanoylphosphatidylserine in the cytosol. anteisopentadecanoyl-CDPdiacylglycerol-serine O-phosphatidyltransferase (EC 2.7.8.8), no gene assigned.
- H2O + 1,2-dianteisopentadecanoyl-sn-glycerol 3-phosphate → Phosphate + H+ + 1,2-Dianteisopentadecanoyl-sn-glycerol in the cytosol. anteisopentadecanoyl-phosphatidic acid phosphatase (EC 3.1.3.4), no gene assigned.
- ATP + 1,2-Dianteisopentadecanoyl-sn-glycerol → ADP + 1,2-dianteisopentadecanoyl-sn-glycerol 3-phosphate in the cytosol. anteisopentadecanoyl-Diacylglycerol kinase (EC 2.7.1.107), no gene assigned.
- Glycerol-3-phosphate + fa6coa → CoA + 1-isohexadecanoyl-sn-glycerol 3-phosphate in the cytosol. isohexadecanoyl-glycerol-3-phosphate O-acyltransferase (EC 2.3.1.15), no gene assigned.
- fa6coa + 1-isohexadecanoyl-sn-glycerol 3-phosphate → CoA + 1,2-diisohexadecanoyl-sn-glycerol 3-phosphate in the cytosol. isohexadecanoyl-1-acylglycerol-3-phosphate O-acyltransferase (EC 2.3.1.51), no gene assigned.
- CTP + 1,2-diisohexadecanoyl-sn-glycerol 3-phosphate ⇌ PPi + CDP-1,2-diisohexadecanoylglycerol in the cytosol. isohexadecanoyl-phosphatidate cytidylyltransferase (EC 2.7.7.41), no gene assigned.
- L-Serine + CDP-1,2-diisohexadecanoylglycerol → CMP + H+ + Diisohexadecanoylphosphatidylserine in the cytosol. isohexadecanoyl-CDPdiacylglycerol-serine O-phosphatidyltransferase (EC 2.7.8.8), no gene assigned.
- H2O + 1,2-diisohexadecanoyl-sn-glycerol 3-phosphate → Phosphate + H+ + 1,2-Diisohexadecanoyl-sn-glycerol in the cytosol. isohexadecanoyl-phosphatidic acid phosphatase (EC 3.1.3.4), no gene assigned.
- ATP + 1,2-Diisohexadecanoyl-sn-glycerol → ADP + 1,2-diisohexadecanoyl-sn-glycerol 3-phosphate in the cytosol. isohexadecanoyl-Diacylglycerol kinase (EC 2.7.1.107), no gene assigned.
- Myristoyl-CoA + 1-tetradecanoyl-sn-glycerol 3-phosphate → CoA + 1,2-ditetradecanoyl-sn-glycerol 3-phosphate in the cytosol. myristoyl-1-acylglycerol-3-phosphate O-acyltransferase (EC 2.3.1.51), no gene assigned.
- Palmitoyl-CoA + 1-hexadecanoyl-sn-glycerol 3-phosphate → CoA + 1,2-dihexadecanoyl-sn-glycerol 3-phosphate in the cytosol. palmitoyl-1-acylglycerol-3-phosphate O-acyltransferase (EC 2.3.1.51), no gene assigned.
- H2O + 1-hexadec-9-enoyl-sn-glycerol 3-phosphate → H+ + Glycerol-3-phosphate + hexadecenoate in the cytosol. Lysophospholipase L1 (2-acylglycerophosphotidate, n-C16:1) (periplasm) (EC 3.1.1.5), no gene assigned.
- ATP + CoA + H+ + octadecenoate → PPi + AMP + Octadecenoyl-CoA in the cytosol. fatty-acid-CoA ligase (octadecenoate transport via vectoral Co-A coupling) (EC 6.2.1.3), no gene assigned.
- H2O + 1-tetradec-7-enoyl-sn-glycerol 3-phosphate → H+ + Glycerol-3-phosphate + tetradecenoate in the cytosol. Lysophospholipase L1 (2-acylglycerophosphotidate, n-C14:1) (periplasm) (EC 3.1.1.5), no gene assigned.
- CTP + 1,2-dioctadec-11-enoyl-sn-glycerol 3-phosphate ⇌ PPi + CDP-1,2-dioctadec-11-enoylglycerol in the cytosol. CDP-diacylglycerol synthetase (n-C18:1) (EC 2.7.7.41), no gene assigned.
- L-Serine + CDP-1,2-dioctadec-11-enoylglycerol → CMP + H+ + phosphatidylserine dioctadec-11-enoyl in the cytosol. Phosphatidylserine syntase (n-C18:1) (EC 2.7.8.8), no gene assigned.
- 2 H+ + phosphatidylserine dioctadec-11-enoyl ⇌ CO2 + phosphatidylethanolamine dioctadec-11-enoyl in the cytosol. Phosphatidylserine decarboxylase (n-C18:1) (EC 4.1.1.65), no gene assigned.
- 2 S-Adenosyl-L-methionine + phosphatidylethanolamine dioctadec-11-enoyl → 2 S-Adenosyl-homocysteine + 3 H+ + cyclopropane phosphatidylethanolamine dioctadec-11,12-cyclo-anoyl in the cytosol. cyclopropane fatty acid synthase (Phosphatidylethanolamine, n-C18:0) (EC 2.1.1.79), no gene assigned.
- H2O + phosphatidylethanolamine dioctadec-11-enoyl → H+ + octadecenoate + 2-Acyl-sn-glycero-3-phosphoethanolamine octadec-11-enoyl in the cytosol. Phospholipase A1 (phosphatidylethanolamine, n-C18:1) (periplasm) (EC 3.1.1.32), no gene assigned.
- H2O + 2-Acyl-sn-glycero-3-phosphoethanolamine octadec-11-enoyl → H+ + Glycerophosphoethanolamine + octadecenoate in the cytosol. Lysophospholipase L2 (2-acylglycerophosphoethanolamine, n-C18:1) (EC 3.1.1.5), no gene assigned.
- H2O + 1,2-dioctadec-11-enoyl-sn-glycerol 3-phosphate → Phosphate + H+ + 1,2-Diacyl-sn-glycerol dioctadec-11-enoyl in the cytosol. Phosphatidate phosphatase (n-C18:1) (EC 3.1.3.4), no gene assigned.
- ATP + 1,2-Diacyl-sn-glycerol dioctadec-11-enoyl → ADP + 1,2-dioctadec-11-enoyl-sn-glycerol 3-phosphate in the cytosol. diacylglycerol kinase (n-C18:1) (EC 2.7.1.107), no gene assigned.
- H2O + 1,2-dioctadec-11-enoyl-sn-glycerol 3-phosphate → H+ + octadecenoate + 2-octadec-11-enoyl-sn-glycerol 3-phosphate in the cytosol. Phospholipase A1 (phosphatidate, n-C18:1) (periplasm) (EC 3.1.1.32), no gene assigned.
- H2O + 2-octadec-11-enoyl-sn-glycerol 3-phosphate → H+ + Glycerol-3-phosphate + octadecenoate in the cytosol. Lysophospholipase L2 (2-acylglycerophosphotidate, n-C18:1) (EC 3.1.1.5), no gene assigned.
- H2O + 1,2-ditetradec-7-enoyl-sn-glycerol 3-phosphate → Phosphate + H+ + 1,2-Diacyl-sn-glycerol ditetradec-7-enoyl in the cytosol. Phosphatidate phosphatase (n-C14:1) (EC 3.1.3.4), no gene assigned.
- ATP + 1,2-Diacyl-sn-glycerol ditetradec-7-enoyl → ADP + 1,2-ditetradec-7-enoyl-sn-glycerol 3-phosphate in the cytosol. diacylglycerol kinase (n-C14:1) (EC 2.7.1.107), no gene assigned.
- H2O + 1,2-ditetradec-7-enoyl-sn-glycerol 3-phosphate → H+ + tetradecenoate + 2-tetradec-7-enoyl-sn-glycerol 3-phosphate in the cytosol. Phospholipase A1 (phosphatidate, n-C14:1) (periplasm) (EC 3.1.1.32), no gene assigned.
- H2O + 2-tetradec-7-enoyl-sn-glycerol 3-phosphate → H+ + Glycerol-3-phosphate + tetradecenoate in the cytosol. Lysophospholipase L2 (2-acylglycerophosphotidate, n-C14:1) (EC 3.1.1.5), no gene assigned.
- Dodecanoyl-ACP + 1-dodecanoyl-sn-glycerol 3-phosphate → ACP + 1,2-didodecanoyl-sn-glycerol 3-phosphate in the cytosol. 1-tetradecanoyl-sn-glycerol 3-phosphate O-acyltransferase (n-C12:0) (EC 2.3.1.51), no gene assigned.
- H2O + 1,2-didodecanoyl-sn-glycerol 3-phosphate → Phosphate + H+ + 1,2-Diacyl-sn-glycerol didodecanoyl in the cytosol. Phosphatidate phosphatase (n-C12:0) (EC 3.1.3.4), no gene assigned.
- ATP + 1,2-Diacyl-sn-glycerol didodecanoyl → ADP + 1,2-didodecanoyl-sn-glycerol 3-phosphate in the cytosol. diacylglycerol kinase (n-C12:0) (EC 2.7.1.107), no gene assigned.
- H2O + 1,2-didodecanoyl-sn-glycerol 3-phosphate → H+ + ddca + 2-dodecanoyl-sn-glycerol 3-phosphate in the cytosol. Phospholipase A1 (phosphatidate, n-C12:0) (periplasm) (EC 3.1.1.32), no gene assigned.
- H2O + 2-dodecanoyl-sn-glycerol 3-phosphate → H+ + Glycerol-3-phosphate + ddca in the cytosol. Lysophospholipase L2 (2-acylglycerophosphotidate, n-C12:0) (EC 3.1.1.5), no gene assigned.
- H2O + 1-dodecanoyl-sn-glycerol 3-phosphate → H+ + Glycerol-3-phosphate + ddca in the cytosol. Lysophospholipase L1 (2-acylglycerophosphotidate, n-C12:0) (periplasm) (EC 3.1.1.5), no gene assigned.
- H2O + 2-Acyl-sn-glycero-3-phosphoethanolamine (n-C18:0) → H+ + Glycerophosphoethanolamine + ocdca in the cytosol. Lysophospholipase L2 (2-acylglycerophosphoethanolamine, n-C18:0) (EC 3.1.1.5), no gene assigned.
- CTP + flavodoxin (reduced) ⇌ H2O + dCTP + flavodoxin (oxidized) in the cytosol. ribonucleoside-triphosphate reductase (CTP) (flavodoxin), no gene assigned.
- NADPH + H+ + flavodoxin (oxidized) ⇌ NADP + flavodoxin (reduced) in the cytosol. flavodoxin reductase (NADPH) (EC 1.18.1.2), no gene assigned.
- ATP + flavodoxin (reduced) ⇌ H2O + dATP + flavodoxin (oxidized) in the cytosol. ribonucleoside-triphosphate reductase (ATP) (flavodoxin), no gene assigned.
- CTP + L-Cysteine + 4-phosphopantothenate → Phosphate + H+ + CDP + (R)-4'-Phosphopantothenoyl-L-cysteine in the cytosol. phosphopantothenate-cysteine ligase (EC 6.3.2.5), no gene assigned.
- H2O + Acetamide → NH3 + Acetate in the cytosol. Acetamide amidohydrolase (EC 3.5.1.4), no gene assigned.
- O2 + L-Malate → H2O2 + Oxaloacetate in the cytosol. (S)-Malate:oxygen oxidoreductase (EC 1.1.3.3), no gene assigned.
- D-glucose-6-phosphate ⇌ D-fructose-6-phosphate in the cytosol. D-Glucose-6-phosphate ketol-isomerase (EC 5.3.1.9), no gene assigned.
- PPi + D-fructose-6-phosphate → Phosphate + H+ + D-fructose-1,6-bisphosphate in the cytosol. Pyrophosphate:D-fructose-6-phosphate 1-phosphotransferase (EC 2.7.1.90), no gene assigned.
- D-mannose-6-phosphate ⇌ D-fructose-6-phosphate in the cytosol. D-Mannose-6-phosphate ketol-isomerase (EC 5.3.1.8), no gene assigned.
- NADP + trans-1,2-Dihydrobenzene-1,2-diol → NADPH + H+ + Catechol in the cytosol. trans-1,2-dihydrobenzene-1,2-diol:NADP+ oxidoreductase (EC 1.3.1.20), no gene assigned.
- H2O + Glycerophosphodiester → Alcohol + Glycerol-3-phosphate in the cytosol. Glycerophosphodiester glycerophosphohydrolase (EC 3.1.4.46), no gene assigned.
- H2O + Alcohol + R-S-S-R → 2 RSH + ROOH in the cytosol. thiol-containing-reductant:hydroperoxide oxidoreductase (EC 1.11.1.15), no gene assigned.
- 2 RSH + ROOH ⇌ H2O + ROH + R-S-S-R in the cytosol. thiol-containing-reductant:hydroperoxide oxidoreductase (EC 1.11.1.15), no gene assigned.
- H2O + Glycerone-phosphate → Phosphate + H+ + Glycerone in the cytosol. Glycerone phosphate phosphohydrolase (alkaline optimum) (EC 3.1.3.1), no gene assigned.
- 2 S + Dethiobiotin → BIOT + H2S in the cytosol. Dethiobiotin:sulfur sulfurtransferase (EC 2.8.1.6), no gene assigned.
- ATP + H+ + BIOT + Apo-[acetyl-CoA carboxylase] → PPi + AMP + Holo-[acetyl-CoA carboxylase] in the cytosol. Biotin:apo-[acetyl-CoA:carbondioxide ligase (ADP-forming)] ligase (EC 6.3.4.15), no gene assigned.
- Isobutyryl-CoA ⇌ Butyryl-CoA in the cytosol. 2-Methylpropanoyl-CoA CoA-carbonylmutase (EC 5.4.99.13), no gene assigned.
- H2O + sn-glycero-3-Phospho-1-inositol → Glycerol-3-phosphate + L-Inositol in the cytosol. sn-Glycero-3-phospho-1-inositol glycerophosphohydrolase (EC 3.1.4.44, 3.1.4.46), no gene assigned.
- H2O + S-Ribosylhomocysteine → D-Ribose + Homocysteine in the cytosol. S-(5-deoxy-D-ribos-5-yl)-L-homocysteine homocysteine-lyase (EC 4.4.1.21), no gene assigned.
- H2O + Nebularine ⇌ D-Ribose + Purine in the cytosol. N-D-ribosylpurine ribohydrolase (EC 3.2.2.1), no gene assigned.
- Citrate ⇌ Isocitrate in the cytosol. citrate hydro-lyase (EC 4.2.1.3), no gene assigned.
- ATP + CELB → ADP + cellobiose 6-phoshate in the cytosol. ATP:cellobiose 6-phosphotransferase (EC 2.7.1.85), no gene assigned.
- NADH + H+ + 2-Butenoate → NAD + Butyrate in the cytosol. butanoate:NAD+ delta2-oxidoreductase (EC 1.3.1.31), no gene assigned.
- H+ + Tartrate → CO2 + Glycerate in the cytosol. (R,R)-Tartrate carboxy-lyase (EC 4.1.1.73), no gene assigned.
- H2O + N-Acetyl-O-acetylneuraminate → Acetate + H+ + Neu5Ac in the cytosol. N-Acyl-O-acetylneuraminate O-acetylesterase (EC 3.1.1.53), no gene assigned.
- NADH + H+ + 3-Oxo-2-methylpropanoate → NAD + 3-Hydroxyisobutyrate in the cytosol. 3-Hydroxy-2-methylpropanoate:NAD+ oxidoreductase (EC 1.1.1.31, 1.1.1.35), no gene assigned.
- H2O + Pyrimidine 5'-nucleotide → 3 H+ + ribose-5-phosphate + Pyrimidine in the cytosol. Pyrimidine-5'-nucleotide phosphoribo(deoxyribo)hydrolase (EC 3.2.2.10), no gene assigned.
- H2O + N-D-Ribosylpyrimidine → H+ + D-Ribose + Pyrimidine in the cytosol. N-D-Ribosylpyrimidine ribohydrolase (EC 3.2.2.8), no gene assigned.
- NADPH + H+ + 5-Dehydroshikimate → NADP + Shikimate in the cytosol. Shikimate:NADP+ 5-oxidoreductase (EC 1.1.1.25), no gene assigned.
- H2O + Allantoin → H+ + Allantoate in the cytosol. Allantoin amidohydrolase (EC 3.5.2.5), no gene assigned.
- 2 H2O + 2 H+ + Allantoate → CO2 + 2 NH3 + Ureidoglycolate in the cytosol. allantoate amidohydrolase (EC 3.5.3.9), no gene assigned.
- Succinate + Cystathionine ⇌ L-Cysteine + O-Succinyl-L-homoserine in the cytosol. O-Succinyl-L-homoserine succinate-lyase (adding cysteine) (EC 2.5.1.48, 4.2.99.9), no gene assigned.
- Glycine + H+ + L-Cysteine + D-Xylulose5-phosphate + O-Acetyl-L-homoserine → 3 H2O + CO2 + NH3 + Pyruvate + Acetate + GABA + 4-Methyl-5--2-phosphoethyl-thiazole in the cytosol. thiazole phosphate synthesis (xylulose 5-phosphate), yeast-specific, no gene assigned.
- H2O + Oleate → (R)-10-Hydroxystearate in the cytosol. (R)-10-Hydroxystearate 10-hydro-lyase (EC 4.2.1.53), no gene assigned.
- H2O + D-O-Phosphoserine → Phosphate + H+ + D-Serine in the cytosol. D-O-Phosphoserine phosphohydrolase (EC 3.1.3.3), no gene assigned.
- H2O + NAD + 2-Propyn-1-al → NADH + 2 H+ + Propynoate in the cytosol. 2-Propyn-1-al:NAD+ oxidoreductase (EC 1.2.1.3), no gene assigned.
- dTDPglucose ⇌ dTDP-galactose in the cytosol. dTDPglucose 4-epimerase (EC 5.1.3.2), no gene assigned.
- 2-Oxo-3-hydroxyisovalerate → ALCTT in the cytosol. 2-Acetolactate methylmutase (EC 5.4.99.3, 1.1.1.86), no gene assigned.
- H2O + 3'-Ribonucleotide → Phosphate + H+ + Ribonucleoside in the cytosol. 3'-Ribonucleotide phosphohydrolase (EC 3.1.3.6), no gene assigned.
- (2R,3S)-2,3-Dimethylmalate ⇌ H2O + Dimethylmaleic acid in the cytosol. (2R,3S)-2,3-dimethylmalate hydro-lyase (dimethylmaleate-forming) (EC 4.2.1.85), no gene assigned.
- H2O + O2 + 2,5-Dihydroxypyridine → Formate + 2 H+ + Maleamate in the cytosol. 2,5-Dihydroxypyridine:oxygen 5,6-oxidoreductase (EC 1.13.11.9), no gene assigned.
- H2O + Formyl-L-methionyl peptide ⇌ Formate + H+ + Methionyl peptide in the cytosol. Formyl-L-methionyl peptide amidohydrolase (EC 3.5.1.88), no gene assigned.
- H2O + 2',3'-Cyclic nucleotide → Nucleoside 3'-phosphate in the cytosol. Nucleoside-2',3'-cyclic-phosphate 3'-nucleotidohydrolase (EC 3.1.4.16), no gene assigned.
- NAD + (S,S)-2,3-Butanediol ⇌ NADH + H+ + (S)-Acetoin in the cytosol. (S,S)-Butane-2,3-diol:NAD+ oxidoreductase (EC 1.1.1.76), no gene assigned.
- H2O + N-Acetylmuramoyl-Ala ⇌ L-Alanine + N-Acetyl-D-muramoate in the cytosol. N-Acetylmuramoyl-Ala amidohydrolase (EC 3.5.1.28), no gene assigned.
- L-Alanine + GSH ⇌ Cys-Gly + 5-L-Glutamyl-L-alanine in the cytosol. g-glutamyltransferase (EC 2.3.2.2), no gene assigned.
- H2O + N-Acetylmuramoyl-Ala ⇌ L-Alanine + N-Acetylmuramate in the cytosol. N-Acetylmuramoyl-Ala amidohydrolase (EC 3.5.1.28), no gene assigned.
- H2O + Globoside → N-Acetyl-D-chondrosamine + Trihexosylceramide in the cytosol. Trihexosylceramide N-acetylhexosaminohydrolase (EC 3.2.1.52), no gene assigned.
- 3-Phospho-D-erythronate ⇌ H2O + Phosphoenol-4-deoxy-3-tetrulosonate in the cytosol. 3-Phospho-D-erythronate hydro-lyase (EC 4.2.1.11), no gene assigned.
- NADP + Phosphate + L-Glutamate1-semialdehyde ⇌ NADPH + L-Glutamyl 1-phosphate in the cytosol. (S)-4-Amino-5-oxopentanoate:NADP+ 5-oxidoreductase (EC 1.2.1.41), no gene assigned.
- H2O + Glycoprotein N-acetyl-D-glucosaminyl-phospho-D-mannose → N-Acetyl-D-glucosamine + Glycoprotein phospho-D-mannose in the cytosol. Glycoprotein-N-acetyl-D-glucosaminyl-phospho-D-mannose (EC 3.1.4.45), no gene assigned.
- ATP + N-Acetyl-D-glucosamine ⇌ ADP + N-Acetyl-D-glucosamine1-phosphate in the cytosol. ATP:N-acetyl-D-glucosamine 1-phosphotransferase (EC 2.7.1.162), no gene assigned.
- H2O + 1-Alkenylglycerophosphocholine → H+ + Glycerophosphocholine + Alkenate in the cytosol. 1-(1-Alkenyl)-sn-glycero-3-phosphocholine acylhydrolase (EC 3.1.1.5), no gene assigned.
- FADH2 + 3alpha,7alpha-Dihydroxy-5beta-cholest-24-enoyl-CoA → FAD + 3alpha,7alpha-Dihydroxy-5beta-cholestanoyl-CoA in the cytosol. rxn03129 (EC 1.3.99.-), no gene assigned.
- FADH2 + 3alpha,7alpha,12alpha-Trihydroxy-5beta-cholest-24-enoyl-CoA → FAD + 3alpha,7alpha,12alpha-Trihydroxy-5beta-cholestanoyl-CoA in the cytosol. rxn03148 (EC 1.3.99.-), no gene assigned.
- H2O + ATP + Selenomethionine ⇌ Phosphate + PPi + Se-Adenosylselenomethionine in the cytosol. ATP:L-methione S-adenosyltransferase (EC 2.5.1.6), no gene assigned.
- NADPH + H+ + GDP-4-oxo-L-rhamnose → NADP + GDP-L-rhamnose in the cytosol. dTDP-6-deoxy-L-mannose:NADP+ 4-oxidoreductase (EC 1.1.1.133), no gene assigned.
- NAD + 5beta-Cholestane-3alpha,7alpha,26-triol ⇌ NADH + H+ + 3alpha,7alpha-Dihydroxy-5beta-cholestan-26-al in the cytosol. rxn03282 (EC 1.1.1.1), no gene assigned.
- H2O + NAD + 3alpha,7alpha-Dihydroxy-5beta-cholestan-26-al → NADH + 2 H+ + 3alpha,7alpha-Dihydroxy-5beta-cholestanate in the cytosol. 3alpha,7alpha-Dihydroxy-5beta-cholestan-26-al:NAD+ oxidoreductase (EC 1.2.1.3), no gene assigned.
- H2O + Se-Adenosylselenohomocysteine ⇌ Adenosine + Selenohomocysteine in the cytosol. Se-Adenosylselenohomocysteine hydrolase (EC 3.3.1.1), no gene assigned.
- ATP + NH3 + Undecaprenyl-diphospho-N-acetylmuramoyl--N-acetylglucosamine-L-ala-D-glu-meso-2-6-diaminopimeloyl-D-ala-D-ala → ADP + Phosphate + H+ + Undecaprenyl-diphospho-N-acetylmuramoyl-(N-acetylglucosamine)-L-alanyl-D-glutaminyl-meso-2,6-diaminopimeloyl-D-alanyl-D-alanine in the cytosol. Undecaprenyl-diphospho-N-acetylmuramoyl-(N-acetylglucosamine)- (EC 6.3.1.2), no gene assigned.
- H2O + GQ1 → Neu5Ac + GT1b in the cytosol. Acylneuraminyl hydrolase (EC 3.2.1.18), no gene assigned.
- H2O + GT1b → Neu5Ac + GD1b in the cytosol. rxn03467 (EC 3.2.1.18), no gene assigned.
- trans-3-Chloro-2-propene-1-ol → 2 H+ + 3-Chloroallyl aldehyde in the cytosol. rxn03548 (EC 1.1.1.1), no gene assigned.
- H2O + 3-Chloroallyl aldehyde → 3 H+ + cis-3-Chloroacrylic acid in the cytosol. ADPglucose:sn-glycerol-3-phosphate 2-beta-D-glucosyltransferase (EC 1.2.1.3), no gene assigned.
- cis-3-Chloro-2-propene-1-ol → 2 H+ + 3-Chloroallyl aldehyde in the cytosol. rxn03549 (EC 1.1.1.1), no gene assigned.
- Isopentenyldiphosphate + all-trans-Hexaprenyl diphosphate → PPi + all-trans-Heptaprenyl diphosphate in the cytosol. trans-hexaprenyltranstransferase (EC 2.5.1.30), no gene assigned.
- NADP + (S)-3-Sulfolactate ⇌ NADPH + H+ + 3-Sulfopyruvate in the cytosol. (R)-2-Hydroxyacid:NADP+ oxidoreductase (EC 1.1.1.272), no gene assigned.
- Isopentenyldiphosphate + all trans Decaprenyl diphosphate → PPi + Bactoprenyl diphosphate in the cytosol. di-trans,poly-cis-decaprenyl-diphosphate:isopentenyl-diphosphate (EC 2.5.1.31), no gene assigned.
- Undecaprenyl-diphospho-N-acetylmuramoyl--N-acetylglucosamine-L-ala-D-glu-meso-2-6-diaminopimeloyl-D-ala-D-ala + two linked disacharide pentapeptide murein units (uncrosslinked, middle of chain) ⇌ Bactoprenyl diphosphate + three linked disacharide pentapeptide murein units (uncrosslinked, middle of chain) in the cytosol. murein polymerizing transglycosylase 2 (three linked units), no gene assigned.
- three linked disacharide pentapeptide murein units (uncrosslinked, middle of chain) ⇌ 2 D-Alanine + three disacharide linked murein units (pentapeptide crosslinked tetrapeptide (A2pm->D-ala) tetrapeptide corsslinked tetrapeptide (A2pm->D-ala)) (middle of chain) in the cytosol. murein crosslinking transpeptidase 1A:(A2pm->D-ala) (periplasm), no gene assigned.
- H2O + two disacharide linked murein units, pentapeptide crosslinked tetrapeptide (A2pm->D-ala) (middle of chain) ⇌ D-Alanine + two disacharide linked murein units, tetrapeptide corsslinked tetrapeptide (A2pm->D-ala) (middle of chain) in the cytosol. murein D,D-carboxypeptidase (murein5px4p) (periplasm) (EC 3.4.16.4), no gene assigned.
- H2O + three disacharide linked murein units (pentapeptide crosslinked tetrapeptide (A2pm->D-ala) tetrapeptide corsslinked tetrapeptide (A2pm->D-ala)) (middle of chain) ⇌ D-Alanine + three disacharide linked murein units (tetrapeptide crosslinked tetrapeptide (A2pm->D-ala) & tetrapeptide corsslinked tetrapeptide (A2pm->D-ala)) (middle of chain) in the cytosol. murein D,D-carboxypeptidase (murein5px4px4p) (periplasm) (EC 3.4.16.4), no gene assigned.
- H2O + two linked disacharide pentapeptide murein units (uncrosslinked, middle of chain) ⇌ D-Alanine + two linked disacharide pentapeptide and tetrapeptide murein units (uncrosslinked, middle of chain) in the cytosol. murein D,D-carboxypeptidase (murein5p5p) (periplasm) (EC 3.4.16.4), no gene assigned.
- H2O + two linked disacharide pentapeptide and tetrapeptide murein units (uncrosslinked, middle of chain) ⇌ D-Alanine + two linked disacharide tetrapeptide murein units (uncrosslinked, middle of chain) in the cytosol. murein D,D-carboxypeptidase (murein5p4p) (periplasm) (EC 3.4.16.4), no gene assigned.
- H2O + two linked disacharide pentapeptide and tripeptide murein units (uncrosslinked, middle of chain) ⇌ D-Alanine + two linked disacharide tetrapeptide and tripeptide murein units (uncrosslinked, middle of chain) in the cytosol. murein D,D-carboxypeptidase (murein5p3p) (periplasm) (EC 3.4.16.4), no gene assigned.
- H2O + two linked disacharide tetrapeptide and tripeptide murein units (uncrosslinked, middle of chain) ⇌ D-Alanine + two linked disacharide tripeptide murein units (uncrosslinked, middle of chain) in the cytosol. murein L,D-carboxypeptidase (murein4p3p) (periplasm) (EC 3.4.17.13), no gene assigned.
- H2O + two disacharide linked murein units, pentapeptide crosslinked tetrapeptide (A2pm->D-ala) (middle of chain) ⇌ two linked disacharide pentapeptide and tetrapeptide murein units (uncrosslinked, middle of chain) in the cytosol. murein D,D-endopeptidase (murein5px4p) (periplasm), no gene assigned.
- H2O + 5'-Ribonucleotide → Phosphate + H+ + Ribonucleoside in the cytosol. 5'-ribonucleotide phosphohydrolase (EC 3.1.3.5), no gene assigned.
- ATP + CoA + H+ + fa1 → PPi + AMP + fa1coa in the cytosol. FACOAL140(ISO) (EC 6.2.1.3), no gene assigned.
- ATP + CoA + H+ + fa4 → PPi + AMP + fa4coa in the cytosol. FACOAL150(anteiso) (EC 6.2.1.3), no gene assigned.
- ATP + CoA + H+ + fa3 → PPi + AMP + fa3coa in the cytosol. FACOAL150(ISO) (EC 6.2.1.3), no gene assigned.
- ATP + CoA + H+ + fa6 → PPi + AMP + fa6coa in the cytosol. FACOAL160(ISO) (EC 6.2.1.3), no gene assigned.
- ATP + CoA + H+ + fa12 → PPi + AMP + fa12coa in the cytosol. FACOAL170(anteiso) (EC 6.2.1.3), no gene assigned.
- ATP + CoA + H+ + fa11 → PPi + AMP + fa11coa in the cytosol. FACOAL170(ISO) (EC 6.2.1.3), no gene assigned.
- H2S2O3 + O-Acetyl-L-serine + trdrd → Acetate + Sulfite + L-Cysteine + trdox in the cytosol. cysteine synthase (Thiosulfate) (EC 4.2.99.8, 2.5.1.47, 2.5.1.49), no gene assigned.
- H2O2 + 2 Cl- + 2 RH ⇌ 2 H2O + 2 RCl in the cytosol. Chloride:hydrogen-peroxide oxidoreductase (EC 1.11.1.10), no gene assigned.
- H2O2 + Cl- + RH ⇌ 2 H2O + RCl in the cytosol. chloride:hydrogen-peroxide oxidoreductase (EC 1.11.1.10), no gene assigned.
- H2O + NAD + RCHO → NADH + Carboxylic acid + 2 H+ in the cytosol. Aldehyde:NAD+ oxidoreductase (EC 1.2.1.3), no gene assigned.
- H2O + 3-Acylpyruvate → Pyruvate + Carboxylic acid + H+ in the cytosol. 3-Acylpyruvate acylhydrolase (EC 3.7.1.5), no gene assigned.
- NADH + H+ + Ketone → NAD + Secondary alcohol in the cytosol. Secondary_alcohol:NAD+ oxidoreductase (EC 1.1.1.1), no gene assigned.
- H2O + Phosphate monoester → Phosphate + Alcohol + H+ in the cytosol. Orthophosphoric-monoester phosphohydrolase (alkaline optimum) (EC 3.1.3.1, 3.1.3.2), no gene assigned.
- H2O + Carboxylic ester → Carboxylic acid + Alcohol + H+ in the cytosol. Carboxylic-ester hydrolase (EC 3.1.1.1), no gene assigned.
- 2 S-Adenosyl-L-methionine + S + Dethiobiotin → 2 L-Methionine + BIOT + 2 5'-Deoxyadenosine in the cytosol. Dethiobiotin:sulfur sulfurtransferase (EC 2.8.1.6), no gene assigned.
- S-Adenosyl-L-methionine + Dihydroflavodoxin + [Formate C-acetyltransferase]-glycine ⇌ L-Methionine + 5'-Deoxyadenosine + Flavodoxin semiquinone + [Formate C-acetyltransferase]-glycin-2-yl radical in the cytosol. Formate acetyltransferase-glycine (EC 1.97.1.4), no gene assigned.
- 2 NADH + H+ + L-Histidine → H2O + 2 NAD + L-Histidinal in the cytosol. L-Histidinal:NAD+ oxidoreductase (EC 1.1.1.23), no gene assigned.
- 2 H2O + Lecithin → 2 Carboxylic acid + 2 H+ + Glycerophosphocholine in the cytosol. 2-Lysophosphatidylcholine acylhydrolase (EC 3.1.1.5), no gene assigned.
- H2O + Lecithin → Carboxylic acid + H+ + 3-Lysolecithin in the cytosol. Phosphatidylcholine 1-acylhydrolase (EC 3.1.1.32), no gene assigned.
- H2O + 3-Lysolecithin → Carboxylic acid + H+ + Glycerophosphocholine in the cytosol. 2-Acyl-sn-glycero-3-phosphocholine acylhydrolase (EC 3.1.1.5), no gene assigned.
- O2 + (S)-2-Hydroxyacid → H2O2 + 2-Oxo acid in the cytosol. (S)-2-Hydroxy-acid:oxygen 2-oxidoreductase (EC 1.1.3.15), no gene assigned.
- NADH + NH3 + 2-Oxo acid → H2O + NAD + alpha-Amino acid in the cytosol. rxn05778 (EC 1.4.1.1, 1.4.1.2, 1.4.1.3, 1.4.1.4, 1.4.1.5, 1.4.1.7, 1.4.1.8, 1.4.1.9, 1.4.1.10, 1.4.1.12, 1.4.1.15, 1.4.1.19, 1.4.1.20), no gene assigned.
- NADPH + NH3 + 2-Oxo acid → H2O + NADP + alpha-Amino acid in the cytosol. rxn05779 (EC 1.4.1.1, 1.4.1.2, 1.4.1.3, 1.4.1.4, 1.4.1.5, 1.4.1.7, 1.4.1.8, 1.4.1.9, 1.4.1.10, 1.4.1.12, 1.4.1.15, 1.4.1.19, 1.4.1.20), no gene assigned.
- H2O + Triglyceride → Carboxylic acid + H+ + 1,2-Diacyl-sn-glycerol in the cytosol. triacylglycerol acylhydrolase (EC 3.1.1.3, 3.1.1.34, 3.1.1.79), no gene assigned.
- H2O + 1,2-Diacyl-sn-glycerol → Carboxylic acid + H+ + 2-Glyceride in the cytosol. 1,2-Diacyl-sn-glycerol acylhydrolase (EC 3.1.1.3), no gene assigned.
- NADH + H+ + trans-2,3-Dehydroacyl-[acyl-carrier protein] → NAD + Acyl-[acyl-carrier protein] in the cytosol. acyl-[acyl-carrier-protein]:NAD+ oxidoreductase (EC 1.3.1.9), no gene assigned.
- NADH + H+ + Q → NAD + QH2 in the cytosol. NADH:ubiquinone oxidoreductase (EC 1.6.5.3), no gene assigned.
- H2O + Protein tyrosine phosphate → Phosphate + H+ + Protein tyrosine in the cytosol. Protein-tyrosine-phosphate phosphohydrolase (EC 3.1.3.48), no gene assigned.
- S-Adenosyl-L-methionine + DNA adenine → S-Adenosyl-homocysteine + H+ + DNA 6-methylaminopurine in the cytosol. rxn06285 (EC 2.1.1.72), no gene assigned.
- H2O + alpha-L-Fucoside → Alcohol + L-Fucose in the cytosol. alpha-L-fucoside fucohydrolase (EC 3.2.1.51), no gene assigned.
- (R)-3-Hydroxyacyl-CoA ⇌ H2O + cis-2,3-Dehydroacyl-CoA in the cytosol. (3R)-3-Hydroxyacyl-CoA hydro-lyase (EC 4.2.1.17), no gene assigned.
- S-Adenosyl-L-methionine + Phospholipid olefinic fatty acid → S-Adenosyl-homocysteine + H+ + Phospholipid cyclopropane fatty acid in the cytosol. S-Adenosyl-L-methionine:unsaturated-phospholipid methyltransferase (EC 2.1.1.79), no gene assigned.
- H2O + GM3 → Neu5Ac + LacCer in the cytosol. rxn06394 (EC 3.2.1.18), no gene assigned.
- Base Q + tRNA guanine → H+ + Guanine + tRNA queuine in the cytosol. tRNA-guanine:queuine tRNA-ribosyltransferase (EC 2.4.2.29), no gene assigned.